One subsystem of 1262910.0 (lanl/friendlyNets), a genome-scale metabolic model of Oscillibacter sp. CAG:155: 3 reactions and 2 genes.
The model file names no subsystems; reactions are grouped by the subsystem or pathway that their identifiers have in BiGG, VMH, KEGG or MetaCyc, so a group may be only a fragment of its pathway.

reaction | equation | compartment | EC | gene rule | PMID
Protein-N(pai)-phosphohistidine:sugar N(pai)-phosphotransferase | L-Sorbose + Protein N-pros-phosphohistidine <-> L-Sorbose 1P + Protein histidine | cytosol | 2.7.1.69 | CDC70420.1 | -
D-Fructose 1-phosphate D-glyceraldehyde-3-phosphate-lyase | D-fructose-1-phosphate <-> D-Glyceraldehyde + Glycerone-phosphate | cytosol | 4.1.2.13 | CDC69709.1 | -
D-mannose-6-phosphate aldose-ketose-isomerase | D-mannose-6-phosphate -> 6-O-phosphonato-beta-D-fructofuranose | cytosol | 5.3.1.8 | - | -

Genes: CDC70420.1, CDC69709.1

Subsystem: Fructose and mannose metabolism